Pyruvate metabolism in Achromobacter xylosoxidans
Subsystem of Achromobacter xylosoxidans GCA_001299015.1 (cristalzucsd/Achromobacter_xylosoxidans), a genome-scale metabolic model of Achromobacter xylosoxidans. It holds 10 reactions and 13 genes.
The model file names no subsystems; reactions are grouped by the subsystem or pathway that their identifiers have in BiGG, VMH, KEGG or MetaCyc, so a group may be only a fragment of its pathway.

reaction | equation | compartment | EC | gene rule | PMID
ACS: Acetyl-CoA synthetase | Acetate + ATP + CoA → Acetyl-CoA + Diphosphate + AMP | cytoplasm | 6.2.1.1 | G_CUI72685__46__1 or G_CUI71755__46__1 or G_CUI69951__46__1 or G_CUJ09000__46__1 | -
ACALD: Acetaldehyde dehydrogenase (acetylating) | NAD+ + CoA + Acetaldehyde ⇌ H+ + Acetyl-CoA + NADH | cytoplasm | 1.2.1.10 | G_CUJ53992__46__1 | -
PTAr: Phosphotransacetylase | Acetyl-CoA + Phosphate ⇌ Acetyl phosphate + CoA | cytoplasm | 2.3.1.8 | G_CUI71167__46__1 or G_CUJ42906__46__1 or G_CUJ42906__46__1 or G_CUI71167__46__1 or G_CUJ42906__46__1 or G_CUJ42906__46__1 | -
ACKr: Acetate kinase | Acetate + ATP ⇌ Acetyl phosphate + ADP | cytoplasm | 2.7.2.15, 2.7.2.1 | G_CUJ30662__46__1 or G_CUJ30662__46__1 | -
POR5: Pyruvate synthase | 2 Flavodoxin semi oxidized + Pyruvate + CoA ⇌ 2 Flavodoxin reduced + H+ + Acetyl-CoA + CO2 | cytoplasm | - | - | -
ALCD2x: Alcohol dehydrogenase (ethanol) | NAD+ + Ethanol ⇌ H+ + NADH + Acetaldehyde | cytoplasm | 1.1.1.71, 1.1.1.1 | G_CUJ53992__46__1 or G_CUJ28913__46__1 or G_CUI53910__46__1 | -
OAADC: Oxaloacetate decarboxylase | H+ + Oxaloacetate → Pyruvate + CO2 | cytoplasm | 4.1.1.3, 1.1.1.38, 1.1.1.40 | G_CUJ24845__46__1 | -
PFL: Pyruvate formate lyase | Pyruvate + CoA → Acetyl-CoA + Formate | cytoplasm | 2.3.1.54 | - | -
FHL: Formate-hydrogen lyase | H+ + Formate → Hydrogen + CO2 | cytoplasm | - | G_CUI75648__46__1 | - Closed in the default model.
LDH_D: D-lactate dehydrogenase | NAD+ + D-Lactate ⇌ H+ + Pyruvate + NADH | cytoplasm | 1.1.1.28 | G_CUJ08683__46__1 | -

Genes: G_CUJ53992__46__1, G_CUI72685__46__1, G_CUI71755__46__1, G_CUI69951__46__1, G_CUJ09000__46__1, G_CUI71167__46__1, G_CUJ42906__46__1, G_CUJ30662__46__1, G_CUJ28913__46__1, G_CUI53910__46__1, G_CUJ24845__46__1, G_CUI75648__46__1, G_CUJ08683__46__1